Valine, leucine, and isoleucine metabolism in Mus musculus
Subsystem of iMM1415 (opencobra/m_model_collection), a genome-scale metabolic model of Mus musculus. It holds 29 reactions and 29 genes.
The model file names no subsystems; reactions are grouped by the subsystem or pathway that their identifiers have in BiGG, VMH, KEGG or MetaCyc, so a group may be only a fragment of its pathway.

- 2-Oxoglutarate + L-Isoleucine <-> L-Glutamate + (S)-3-Methyl-2-oxopentanoate in the cytosol. Isoleucine transaminase (EC 2.6.1.42), encoded by Bcat1.
- L-Leucine + 2-Oxoglutarate <-> L-Glutamate + 4-Methyl-2-oxopentanoate in the cytosol. Leucine transaminase (EC 2.6.1.42, 2.6.1.6, 2.6.1.67), encoded by Bcat1.
- 2-Oxoglutarate + L-Valine <-> L-Glutamate + 3-Methyl-2-oxobutanoate in the cytosol. Valine transaminase (EC 2.6.1.42, 2.6.1.6), encoded by Bcat1.
- H+ + (S)-Methylmalonyl-CoA -> CO2 + Propanoyl-CoA in the glyoxysome. Methylmalonyl-CoA decarboxylase, peroxisomal (EC 4.1.1.41, 4.1.1.9), encoded by Mlycd.
- CoA + NAD+ + 3-Methyl-2-oxobutanoate -> NADH + Isobutyryl-CoA + CO2 in the mitochondria. 2-oxoisovalerate dehydrogenase (acylating; 3-methyl-2-oxobutanoate), mitochondrial (EC 1.2.1.25), encoded by (Dbt and (Bckdhb and Bckdha) and Dld) or (Dbt and Dld and (Bckdhb and Bckdha)).
- FAD + Isobutyryl-CoA -> FADH2 + 2-Methylprop-2-enoyl-CoA in the mitochondria. 2-methylacyl-coa dehydrogenase, 2-Methylprop-2-enoyl-CoA forming (EC 1.3.8, 1.3.99.3), encoded by Acadm or Acad8.
- H2O + 2-Methylprop-2-enoyl-CoA <-> (S)-3-Hydroxyisobutyryl-CoA in the mitochondria. Enoyl-coa hydratase, 3-Hydroxyisobutyryl-CoA forming (EC 4.2.1.17), encoded by Echs1 or (Hadha and Hadhb).
- H2O + (S)-3-Hydroxyisobutyryl-CoA -> CoA + H+ + 3-Hydroxy-2-methylpropanoate in the mitochondria. 3-hydroxyisobutyryl-CoA hydrolase, mitochondrial (EC 3.1.2.4), no gene assigned.
- NAD+ + 3-Hydroxy-2-methylpropanoate <-> NADH + H+ + 2-Methyl-3-oxopropanoate in the mitochondria. 3-hydroxyisobutyrate dehydrogenase, mitochondrial (EC 1.1.1.31), encoded by Hibadh.
- 2-Methyl-3-oxopropanoate + L-Glutamate <-> L-3-Amino-isobutanoate + 2-Oxoglutarate in the mitochondria. L-3-aminoisobutyrate transaminase, mitochondrial (EC 2.6.1.40), encoded by Abat or Abat.
- L-Isoleucine + 2-Oxoglutarate <-> (S)-3-Methyl-2-oxopentanoate + L-Glutamate in the mitochondria. Isoleucine transaminase  mitochondrial (EC 2.6.1.42), encoded by Bcat2.
- CoA + (S)-3-Methyl-2-oxopentanoate + NAD+ -> NADH + 2-Methylbutanoyl-CoA + CO2 in the mitochondria. 2-oxoisovalerate dehydrogenase (acylating; 3-methyl-2-oxopentanoate), mitochondrial (EC 1.2.1, 1.2.1.25), encoded by (Dbt and (Bckdhb and Bckdha) and Dld) or (Dbt and Dld and (Bckdhb and Bckdha)).
- FAD + 2-Methylbutanoyl-CoA -> FADH2 + Trans-2-Methylbut-2-enoyl-CoA in the mitochondria. 2-methylacyl-coa dehydrogenase, trans-2-Methylbut-2-enoyl-CoA forming (EC 1.3.99.3), encoded by Acadsb or Acadm.
- Trans-2-Methylbut-2-enoyl-CoA + H2O <-> (S)-3-Hydroxy-2-methylbutyryl-CoA in the mitochondria. Enoyl-coa hydratase, 3-Hydroxy-2-methylbutyryl-CoA forming (EC 4.2.1.17), encoded by Echs1 or (Hadha and Hadhb).
- NAD+ + (S)-3-Hydroxy-2-methylbutyryl-CoA <-> NADH + H+ + 2-Methyl-3-acetoacetyl-CoA in the mitochondria. (2S,3S)-3-hydroxy-2-methylbutanoyl-CoA:NAD+ oxidoreductase (EC 1.1.1.178, 1.1.1.35), encoded by Hsd17b10.
- CoA + 2-Methyl-3-acetoacetyl-CoA <-> Propanoyl-CoA + Acetyl-CoA in the mitochondria. Acetyl-CoA C-acyltransferase (EC 2.3.1.16, 2.3.1.9), encoded by Acat1.
- Bicarbonate + ATP C10H12N5O13P3 + Propanoyl-CoA -> (S)-Methylmalonyl-CoA + ADP C10H12N5O10P2 + H+ + Phosphate in the mitochondria. Propionyl-CoA carboxylase, mitochondrial (EC 6.4.1.3), encoded by Pccb and Pcca.
- (S)-Methylmalonyl-CoA + H+ -> Propanoyl-CoA + CO2 in the mitochondria. Methylmalonyl-CoA decarboxylase, mitochondrial (EC 4.1.1.41, 4.1.1.9), encoded by Mlycd.
- (R)-Methylmalonyl-CoA <-> (S)-Methylmalonyl-CoA in the mitochondria. Methylmalonyl-CoA epimerase/racemase (EC 5.1.99.1), encoded by Mcee.
- 2-Oxoglutarate + L-Leucine <-> 4-Methyl-2-oxopentanoate + L-Glutamate in the mitochondria. Leucine transaminase  mitochondrial (EC 2.6.1.42, 2.6.1.6, 2.6.1.67), encoded by Bcat2.
- CoA + NAD+ + 4-Methyl-2-oxopentanoate -> Isovaleryl-CoA + NADH + CO2 in the mitochondria. 2-oxoisovalerate dehydrogenase (acylating; 4-methyl-2-oxopentaoate), mitochondrial (EC 1.2.1, 1.2.1.25), encoded by (Dbt and (Bckdhb and Bckdha) and Dld) or (Dbt and Dld and (Bckdhb and Bckdha)).
- Isovaleryl-CoA + FAD -> FADH2 + 3-Methylbut-2-enoyl-CoA in the mitochondria. Isovaleryl-coa dehydrogenase (EC 1.3.8.4, 1.3.8.7, 1.3.99.10), encoded by Ivd.
- Bicarbonate + ATP C10H12N5O13P3 + 3-Methylbut-2-enoyl-CoA <-> ADP C10H12N5O10P2 + 3-Methylglutaconyl-CoA + H+ + Phosphate in the mitochondria. Methylcrotonoyl-CoA carboxylase, mitochondrial (EC 6.4.1.4), encoded by Mccc1 and Mccc2.
- 3-Methylglutaconyl-CoA + H2O <-> Hydroxymethylglutaryl CoA C27H39N7O20P3S in the mitochondria. Methylglutaconyl-coa hydratase (EC 4.2.1.18), encoded by Auh.
- CoA + NAD+ + 2-Methyl-3-oxopropanoate -> NADH + Propanoyl-CoA + CO2 in the mitochondria. Methylmalonate-semialdehyde dehydrogenase (EC 1.2.1.27), encoded by Aldh6a1.
- CoA + NAD+ + 2-Methyl-3-oxopropanoate -> NADH + (R)-Methylmalonyl-CoA + H+ in the mitochondria. Malonate-semialdehyde dehydrogenase (acetylating), mitochondrial (EC 1.2.1.18), no gene assigned.
- (R)-Methylmalonyl-CoA <-> Succinyl-CoA in the mitochondria. Methylmalonyl-CoA mutase (EC 5.4.99.2), encoded by Mmut.
- Acetoacetate + Succinyl-CoA <-> Acetoacetyl-CoA + Succinate in the mitochondria. 3-oxoacid CoA-transferase (EC 2.8.3.5), encoded by Oxct1 or Oxct2a.
- L-Threonine -> 2-Oxobutanoate + Ammonium in the cytosol. L-threonine deaminase (EC 4.3.1.19), encoded by Sds.

Genes: Abat, Acat1, Acadsb, Acadm, Ivd, Acad8, Echs1, Hadha, Hadhb, Hsd17b10, Hibadh, Bcat1, Bcat2, Mccc1, Mccc2, Auh, Mlycd, Mcee, Mmut, Aldh6a1, Oxct1, Oxct2a, Dbt, Bckdhb, Bckdha, Dld, Pccb, Pcca, Sds